Shewanella_baltica_A7_bc53_testmultiplegenomes (TheMEMOLab/SalmonMicrobialGenomeAtlas_SMGA): Folate biosynthesis
Organism: Shewanella baltica
14 reactions and 19 genes.
The model file names no subsystems; reactions are grouped by the subsystem or pathway that their identifiers have in BiGG, VMH, KEGG or MetaCyc, so a group may be only a fragment of its pathway.

- H2O + GTP => Formamidopyrimidine nucleoside triphosphate in the cytosol. GTP 8 9 hydrolase (EC 3.5.4.16), encoded by Shewanella_baltica_A7_bc53__testmultiplegenomes.RAST.CDS.419.
- H2O + Formamidopyrimidine nucleoside triphosphate <=> H+ + Formate + 2,5-Diaminopyrimidine nucleoside triphosphate in the cytosol. formamidopyrimidine nucleoside triphosphate amidohydrolase (EC 3.5.4.16), encoded by Shewanella_baltica_A7_bc53__testmultiplegenomes.RAST.CDS.419.
- 2,5-Diaminopyrimidine nucleoside triphosphate <=> 2,5-Diamino-6-(5-triphosphoryl-3,4-trihydroxy-2-oxopentyl)- amino-4-oxopyrimidine in the cytosol. 2 5 Diaminopyrimidine nucleoside triphosphate mutase (EC 3.5.4.16), encoded by Shewanella_baltica_A7_bc53__testmultiplegenomes.RAST.CDS.419.
- 2,5-Diamino-6-(5-triphosphoryl-3,4-trihydroxy-2-oxopentyl)- amino-4-oxopyrimidine => H2O + 2-Amino-4-hydroxy-6-(erythro-1,2,3-trihydroxypropyl)dihydropteridine triphosphate in the cytosol. 2 Amino 4 hydroxy 6 erythro 1 2 3 trihydroxypropyl dihydropteridine triphosphate hydrolase (EC 3.5.4.16), encoded by Shewanella_baltica_A7_bc53__testmultiplegenomes.RAST.CDS.2134 or Shewanella_baltica_A7_bc53__testmultiplegenomes.RAST.CDS.419.
- 3 H2O + 2-Amino-4-hydroxy-6-(erythro-1,2,3-trihydroxypropyl)dihydropteridine triphosphate => 3 H+ + 3 Phosphate + Dihydroneopterin in the cytosol. 2 Amino 4 hydroxy 6 erythro 1 2 3 trihydroxypropyl dihydropteridine triphosphate phosphohydrolase alkaline optimum (EC 3.1.3.1), encoded by (Shewanella_baltica_A7_bc53__testmultiplegenomes.RAST.CDS.4112 or Shewanella_baltica_A7_bc53__testmultiplegenomes.RAST.CDS.4008 or Shewanella_baltica_A7_bc53__testmultiplegenomes.RAST.CDS.4113 or Shewanella_baltica_A7_bc53__testmultiplegenomes.RAST.CDS.4591 or Shewanella_baltica_A7_bc53__testmultiplegenomes.RAST.CDS.2241) or Shewanella_baltica_A7_bc53__testmultiplegenomes.RAST.CDS.773.
- Dihydroneopterin <=> 6-hydroxymethyl dihydropterin + Glycolaldehyde in the cytosol. 2 amino 4 hydroxy 6 D erythro 1 2 3 trihydroxypropyl 7 8 dihydropteridine glycolaldehyde lyase (EC 4.1.2.25), encoded by Shewanella_baltica_A7_bc53__testmultiplegenomes.RAST.CDS.3560.
- 4-Aminobenzoate + 6-hydroxymethyl dihydropterin <=> H2O + Dihydropteroate in the cytosol. 2 amino 4 hydroxy 6 hydroxymethyl 7 8 dihydropteridine 4 aminobenzoate 2 amino 4 hydroxydihydropteridine 6 methenyltransferase (EC 2.5.1.15), encoded by (Shewanella_baltica_A7_bc53__testmultiplegenomes.RAST.CDS.1190 or Shewanella_baltica_A7_bc53__testmultiplegenomes.RAST.CDS.1189) or (Shewanella_baltica_A7_bc53__testmultiplegenomes.RAST.CDS.3971 or Shewanella_baltica_A7_bc53__testmultiplegenomes.RAST.CDS.3558 or Shewanella_baltica_A7_bc53__testmultiplegenomes.RAST.CDS.3559).
- ATP + L-Glutamate + Dihydropteroate => H+ + ADP + Phosphate + 7,8-Dihydrofolate in the cytosol. 7 8 dihydropteroate L glutamate ligase ADP forming (EC 6.3.2.12, 6.3.2.17), encoded by Shewanella_baltica_A7_bc53__testmultiplegenomes.RAST.CDS.1785 and Shewanella_baltica_A7_bc53__testmultiplegenomes.RAST.CDS.1785.
- ATP + 6-hydroxymethyl dihydropterin => H+ + AMP + 6-hydroxymethyl-dihydropterin pyrophosphate in the cytosol. ATP 2 amino 4 hydroxy 6 hydroxymethyl 7 8 dihydropteridine 6 pyrophosphotransferase (EC 2.7.6.3), encoded by Shewanella_baltica_A7_bc53__testmultiplegenomes.RAST.CDS.3559 or Shewanella_baltica_A7_bc53__testmultiplegenomes.RAST.CDS.3971 or Shewanella_baltica_A7_bc53__testmultiplegenomes.RAST.CDS.3558.
- 4-Aminobenzoate + 6-hydroxymethyl-dihydropterin pyrophosphate => H+ + Diphosphate + Dihydropteroate in the cytosol. 2 amino 4 hydroxy 6 hydroxymethyl 7 8 dihydropteridine diphosphate 4 aminobenzoate 2 amino 4 hydroxydihydropteridine 6 methenyltransferase (EC 2.5.1.15), encoded by (Shewanella_baltica_A7_bc53__testmultiplegenomes.RAST.CDS.1190 or Shewanella_baltica_A7_bc53__testmultiplegenomes.RAST.CDS.1189) or (Shewanella_baltica_A7_bc53__testmultiplegenomes.RAST.CDS.3559 or Shewanella_baltica_A7_bc53__testmultiplegenomes.RAST.CDS.3558 or Shewanella_baltica_A7_bc53__testmultiplegenomes.RAST.CDS.3971).
- L-Glutamine + Chorismate <=> L-Glutamate + 4-amino-4-deoxychorismate in the cytosol. chorismate L glutamine aminotransferase (EC 2.6.1.85), encoded by Shewanella_baltica_A7_bc53__testmultiplegenomes.RAST.CDS.647 or Shewanella_baltica_A7_bc53__testmultiplegenomes.RAST.CDS.2779.
- 4-amino-4-deoxychorismate => H+ + Pyruvate + 4-Aminobenzoate in the cytosol. 4 amino 4 deoxychorismate pyruvate lyase (EC 4.1.3.38), encoded by Shewanella_baltica_A7_bc53__testmultiplegenomes.RAST.CDS.2144.
- H+ + NADH + 6,7-Dihydrobiopterin <=> NAD+ + Tetrahydrobiopterin in the cytosol. 5 6 7 8 tetrahydrobiopterin NAD plus oxidoreductase (EC 1.5.1.34, 1.6.99.7), encoded by Shewanella_baltica_A7_bc53__testmultiplegenomes.RAST.CDS.3864.
- H+ + NADPH + 6,7-Dihydrobiopterin <=> NADP+ + Tetrahydrobiopterin in the cytosol. 5 6 7 8 tetrahydrobiopterin NADP plus oxidoreductase (EC 1.5.1.34), encoded by Shewanella_baltica_A7_bc53__testmultiplegenomes.RAST.CDS.3864.

Genes: Shewanella_baltica_A7_bc53__testmultiplegenomes.RAST.CDS.419, Shewanella_baltica_A7_bc53__testmultiplegenomes.RAST.CDS.647, Shewanella_baltica_A7_bc53__testmultiplegenomes.RAST.CDS.2779, Shewanella_baltica_A7_bc53__testmultiplegenomes.RAST.CDS.3864, Shewanella_baltica_A7_bc53__testmultiplegenomes.RAST.CDS.1785, Shewanella_baltica_A7_bc53__testmultiplegenomes.RAST.CDS.1190, Shewanella_baltica_A7_bc53__testmultiplegenomes.RAST.CDS.1189, Shewanella_baltica_A7_bc53__testmultiplegenomes.RAST.CDS.3971, Shewanella_baltica_A7_bc53__testmultiplegenomes.RAST.CDS.3558, Shewanella_baltica_A7_bc53__testmultiplegenomes.RAST.CDS.3559, Shewanella_baltica_A7_bc53__testmultiplegenomes.RAST.CDS.3560, Shewanella_baltica_A7_bc53__testmultiplegenomes.RAST.CDS.4112, Shewanella_baltica_A7_bc53__testmultiplegenomes.RAST.CDS.4008, Shewanella_baltica_A7_bc53__testmultiplegenomes.RAST.CDS.4113, Shewanella_baltica_A7_bc53__testmultiplegenomes.RAST.CDS.4591, Shewanella_baltica_A7_bc53__testmultiplegenomes.RAST.CDS.2241, Shewanella_baltica_A7_bc53__testmultiplegenomes.RAST.CDS.773, Shewanella_baltica_A7_bc53__testmultiplegenomes.RAST.CDS.2134, Shewanella_baltica_A7_bc53__testmultiplegenomes.RAST.CDS.2144